One subsystem of Rectum.out.p_ctg.gfa.seq.fa.len.linear.fa.bin.1282 (ParkinsonLab/ChickenGIT_modeling), a genome-scale metabolic model of an organism or community that the file does not name: 17 reactions and 6 genes.
The model file names no subsystems; reactions are grouped by the subsystem or pathway that their identifiers have in BiGG, VMH, KEGG or MetaCyc, so a group may be only a fragment of its pathway.

1. 2-phospho-D-glycerate hydro-lyase (phosphoenolpyruvate-forming), EC 4.2.1.11
   2-Phospho-D-glycerate ⇌ H2O + Phosphoenolpyruvate  (cytosol)
   Genes: Rectum_out_p_ctg_gfa_seq_fa_len_linear_f_967890_969125

2. ATP:pyruvate 2-O-phosphotransferase, EC 2.7.1.40
   ADP + H+ + Phosphoenolpyruvate → ATP + Pyruvate  (cytosol)
   Genes: Rectum_out_p_ctg_gfa_seq_fa_len_linear_f_121427_122818

3. GTP:pyruvate 2-O-phosphotransferase, EC 2.7.1.40
   H+ + Phosphoenolpyruvate + GDP → Pyruvate + GTP  (cytosol)
   Genes: Rectum_out_p_ctg_gfa_seq_fa_len_linear_f_121427_122818

4. CTP:pyruvate 2-O-phosphotransferase, EC 2.7.1.40
   H+ + Phosphoenolpyruvate + CDP → Pyruvate + CTP  (cytosol)
   Genes: Rectum_out_p_ctg_gfa_seq_fa_len_linear_f_121427_122818

5. UTP:pyruvate 2-O-phosphotransferase, EC 2.7.1.40
   H+ + UDP + Phosphoenolpyruvate → Pyruvate + UTP  (cytosol)
   Genes: Rectum_out_p_ctg_gfa_seq_fa_len_linear_f_121427_122818

6. ITP:pyruvate 2-O-phosphotransferase, EC 2.7.1.40
   H+ + Phosphoenolpyruvate + IDP → Pyruvate + ITP  (cytosol)
   Genes: Rectum_out_p_ctg_gfa_seq_fa_len_linear_f_121427_122818

7. dATP:pyruvate 2-O-phosphotransferase, EC 2.7.1.40
   H+ + Phosphoenolpyruvate + dADP → Pyruvate + dATP  (cytosol)
   Genes: Rectum_out_p_ctg_gfa_seq_fa_len_linear_f_121427_122818

8. dGTP:pyruvate 2-O-phosphotransferase, EC 2.7.1.40
   H+ + Phosphoenolpyruvate + dGDP → Pyruvate + dGTP  (cytosol)
   Genes: Rectum_out_p_ctg_gfa_seq_fa_len_linear_f_121427_122818

9. NTP:pyruvate O2-phosphotransferase, EC 2.7.1.40
   H+ + Phosphoenolpyruvate + NDP → Pyruvate + NTP  (cytosol)
   Genes: Rectum_out_p_ctg_gfa_seq_fa_len_linear_f_121427_122818

10. D-fructose-1,6-bisphosphate D-glyceraldehyde-3-phosphate-lyase (glycerone-phosphate-forming), EC 4.1.2.13, 4.1.2.7
   D-fructose-1,6-bisphosphate ⇌ Glyceraldehyde3-phosphate + Glycerone-phosphate  (cytosol)
   Genes: Rectum_out_p_ctg_gfa_seq_fa_len_linear_f_958732_959550

11. Sedoheptulose 1,7-bisphosphate D-glyceraldehyde-3-phosphate-lyase, EC 4.1.2.13, 4.1.2.7
   Sedoheptulose 1,7-bisphosphate ⇌ Glycerone-phosphate + D-Erythrose4-phosphate  (cytosol)
   Genes: Rectum_out_p_ctg_gfa_seq_fa_len_linear_f_958732_959550

12. D-Fructose 1-phosphate D-glyceraldehyde-3-phosphate-lyase, EC 4.1.2.13, 4.1.2.7
   D-fructose-1-phosphate ⇌ Glycerone-phosphate + D-Glyceraldehyde  (cytosol)
   Genes: Rectum_out_p_ctg_gfa_seq_fa_len_linear_f_958732_959550

13. beta-D-fructose-1,6-bisphosphate D-glyceraldehyde-3-phosphate-lyase (glycerone-phosphate-forming), EC 4.1.2.13, 4.1.2.7
   1,6-di-O-phosphonato-beta-D-fructofuranose ⇌ Glyceraldehyde3-phosphate + Glycerone-phosphate  (cytosol)
   Genes: Rectum_out_p_ctg_gfa_seq_fa_len_linear_f_958732_959550

14. D-Glyceraldehyde-3-phosphate:NAD+ oxidoreductase(phosphorylating), EC 1.2.1.12
   Phosphate + NAD + Glyceraldehyde3-phosphate ⇌ H+ + NADH + 1,3-Bisphospho-D-glycerate  (cytosol)
   Genes: Rectum_out_p_ctg_gfa_seq_fa_len_linear_f_818616_817624

15. ATP:3-phospho-D-glycerate 1-phosphotransferase, EC 2.7.2.3
   ATP + 3-Phosphoglycerate ⇌ ADP + 1,3-Bisphospho-D-glycerate  (cytosol)
   Genes: Rectum_out_p_ctg_gfa_seq_fa_len_linear_f_815806_814628

16. 2-Phospho-D-glycerate 2,3-phosphomutase, EC 5.4.2.12
   2-Phospho-D-glycerate ⇌ 3-Phosphoglycerate  (cytosol)
   Genes: Rectum_out_p_ctg_gfa_seq_fa_len_linear_f_1062871_1064373

17. 3-Phospho-D-erythronate hydro-lyase, EC 4.2.1.11
   3-Phospho-D-erythronate ⇌ H2O + Phosphoenol-4-deoxy-3-tetrulosonate  (cytosol)
   Genes: Rectum_out_p_ctg_gfa_seq_fa_len_linear_f_967890_969125

Genes: Rectum_out_p_ctg_gfa_seq_fa_len_linear_f_121427_122818, Rectum_out_p_ctg_gfa_seq_fa_len_linear_f_967890_969125, Rectum_out_p_ctg_gfa_seq_fa_len_linear_f_818616_817624, Rectum_out_p_ctg_gfa_seq_fa_len_linear_f_958732_959550, Rectum_out_p_ctg_gfa_seq_fa_len_linear_f_815806_814628, Rectum_out_p_ctg_gfa_seq_fa_len_linear_f_1062871_1064373

Subsystem: glycolysis III (from glucose)